KBase model GCF_000172635.2: Cysteine and methionine metabolism
Organism: Alteromonas macleodii ATCC 27126
15 reactions and 20 genes.
The model file names no subsystems; reactions are grouped by the subsystem or pathway that their identifiers have in BiGG, VMH, KEGG or MetaCyc, so a group may be only a fragment of its pathway.

reaction | equation | compartment | EC | gene rule | PMID
acetyl-CoA:L-serine O-acetyltransferase | Acetyl-CoA + L-Serine => CoA + O-Acetyl-L-serine | cytosol | 2.3.1.30 | MASE_RS12890 and MASE_RS00730 | -
O3-acetyl-L-serine:hydrogen-sulfide 2-amino-2-carboxyethyltransferase | H2S + O-Acetyl-L-serine => Acetate + L-Cysteine | cytosol | 2.5.1.47, 2.5.1.65 | MASE_RS10350 and MASE_RS05370 | -
Methylthioadenosine methylthioribohydrolase | H2O + 5-Methylthioadenosine <=> Adenine + 5-Methylthio-D-ribose | cytosol | 3.2.2.16, 3.2.2.9 | MASE_RS14795 and MASE_RS11190 and MASE_RS18325 | -
S-Adenosyl-L-homocysteine homocysteinylribohydrolase | H2O + S-Adenosyl-homocysteine <=> Adenine + S-Ribosylhomocysteine | cytosol | 3.2.2.9 | MASE_RS14795 and MASE_RS11190 and MASE_RS18325 | -
Acetyl-CoA:L-homoserine O-acetyltransferase | Acetyl-CoA + L-Homoserine => CoA + O-Acetyl-L-homoserine | cytosol | 2.3.1.31 | MASE_RS06570 | -
O-acetyl-L-homoserine acetate-lyase (L-homocysteine forming) | H2S2O3 + O-Acetyl-L-homoserine + trdrd => Acetate + H+ + Sulfite + Homocysteine + trdox | cytosol | - | MASE_RS10485 and MASE_RS14890 | -
S-Adenosyl-L-methionine:L-homocysteine S-methyltransferase | S-Adenosyl-L-methionine + Homocysteine => S-Adenosyl-homocysteine + L-Methionine + H+ | cytosol | 2.1.1.10 | MASE_RS17710 | -
S-Adenosyl-L-homocysteine hydrolase | H2O + S-Adenosyl-homocysteine <=> Homocysteine + Adenosine | cytosol | 3.3.1.1 | MASE_RS15380 | -
5-Methyltetrahydropteroyltri-L-glutamate:L-homocysteine S-methyltransferase | Homocysteine + 5-Methyltetrahydropteroyltri-L-glutamate <=> L-Methionine + Tetrahydropteroyltri-L-glutamate | cytosol | 2.1.1.14 | MASE_RS10865 | -
ATP:L-methionine S-adenosyltransferase | H2O + ATP + L-Methionine => Phosphate + PPi + S-Adenosyl-L-methionine + H+ | cytosol | 2.5.1.6 | MASE_RS03535 | -
L-methionine:oxidized-thioredoxin S-oxidoreductase | H2O + L-Methionine + trdox <=> L-Methionine S-oxide + trdrd | cytosol | 1.8.4.13, 1.8.4.14 | MASE_RS14425 and MASE_RS15910 | -
5-Methyltetrahydrofolate:L-homocysteine S-methyltransferase | Homocysteine + 5-Methyltetrahydrofolate <=> L-Methionine + Tetrahydrofolate | cytosol | 2.1.1.13 | MASE_RS04945 and MASE_RS04950 and MASE_RS18445 | -
O-acetyl-L-homoserine:hydrogen sulfide S-(3-amino-3-carboxypropyl)transferase | H2S + O-Acetyl-L-homoserine => Acetate + Homocysteine | cytosol | 2.5.1.49, 4.2.99.10 | MASE_RS10485 and MASE_RS14890 | -
Succinyl-CoA:L-homoserine O-succinyltransferase | Succinyl-CoA + L-Homoserine => CoA + O-Succinyl-L-homoserine | cytosol | 2.3.1.46 | MASE_RS04940 | -
O4-succinyl-L-homoserine:hydrogen sulfide S-(3-amino-3-carboxypropyl)transferase | H2S + O-Succinyl-L-homoserine => Succinate + Homocysteine | cytosol | 2.5.1.-, 2.5.1.48 | MASE_RS10485 and MASE_RS14890 | -

Genes: MASE_RS12890, MASE_RS00730, MASE_RS14795, MASE_RS11190, MASE_RS18325, MASE_RS17710, MASE_RS10350, MASE_RS05370, MASE_RS10485, MASE_RS14890, MASE_RS10865, MASE_RS03535, MASE_RS14425, MASE_RS15910, MASE_RS06570, MASE_RS04945, MASE_RS04950, MASE_RS18445, MASE_RS15380, MASE_RS04940